2015_07_07_model (marichards/methanococcus): Vitamin B6 metabolism
Organism: an organism or community that the file does not name
3 reactions and 3 genes.
The model file names no subsystems; reactions are grouped by the subsystem or pathway that their identifiers have in BiGG, VMH, KEGG or MetaCyc, so a group may be only a fragment of its pathway.

- H2O + 4-Phosphonooxy-threonine → H + Phosphate + 4-Hydroxy-L-threonine in the cytosol. O-Phospho-4-hydroxy-L-threonine phospho-lyase (adding water) (EC 4.2.3.1), encoded by mmp0135.
- L-Glutamine + Glyceraldehyde3-phosphate + D-Ribulose5-phosphate → 2 H + 3 H2O + Phosphate + L-Glutamate + Pyridoxal_phosphate in the cytosol. rxn05144, encoded by mmp0103 or mmp1656.
- H + 2-Amino-3-oxo-4-phosphonooxybutyrate → CO2 + 3-Amino-2-oxopropyl_phosphate in the cytosol. rxn05116, no gene assigned.